One subsystem of The Consensus Genome-Scale Metabolic Model of Yeast (hongzhonglu/digital_cell_course), a genome-scale metabolic model of Saccharomyces cerevisiae S288C: 4 reactions and 1 gene.

reaction | equation | compartment | EC | gene rule | PMID
dihydroceramidase | ceramide-2 (C24) + H2O -> lignoceric acid + phytosphingosine | endoplasmic reticulum | 3.5.1.- | YDC1 | 10900202, 18296751
dihydroceramidase | lignoceric acid + sphinganine <-> ceramide-1 (C24) + H2O | endoplasmic reticulum | 3.5.1.- | YDC1 | 10900202, 18296751
dihydroceramidase | ceramide-2 (C26) + H2O -> cerotic acid + phytosphingosine | endoplasmic reticulum | 3.5.1.- | YDC1 | 10900202, 18296751
dihydroceramidase | cerotic acid + sphinganine <-> ceramide-1 (C26) + H2O | endoplasmic reticulum | 3.5.1.- | YDC1 | 10900202, 18296751

Subsystem: Sphingolipid metabolism